lane122s000607_bin.3.o (franciscozorrilla/soil_auxo): Methionine Metabolism
Organism: an organism or community that the file does not name
13 reactions and 11 genes.
The model file names no subsystems; reactions are grouped by the subsystem or pathway that their identifiers have in BiGG, VMH, KEGG or MetaCyc, so a group may be only a fragment of its pathway.

1. Homoserine O trans acetylase (HSERTA), EC 2.3.1.31
   Acetyl-CoA + L-Homoserine => O Acetyl L homoserine + CoA  (cytosol)
   Genes: k141_271092_flag_1_multi_3_0000_len_4297_4

2. O acetylhomoserine  thiol  lyase (AHSERL), EC 2.5.1.49
   O Acetyl L homoserine + Methanethiol => Acetate + H+ + L-Methionine  (cytosol)

3. Methionine adenosyltransferase (METAT), EC 2.5.1.6
   ATP + H2O + L-Methionine => S-Adenosyl-L-methionine + Phosphate + Diphosphate  (cytosol)
   Genes: k141_512761_flag_1_multi_2_0000_len_2083_1 or k141_691692_flag_1_multi_2_0000_len_7099_2

4. Cytosine 5 methyltransferase (CYTOM), EC 2.1.1.37
   S-Adenosyl-L-methionine + Cytosine <=> 5-Methylcytosine + S-Adenosyl-L-homocysteine + H+  (cytosol)

5. Adenosylhomocysteinase (AHCi), EC 3.3.1.1
   S-Adenosyl-L-homocysteine + H2O <=> Adenosine + L-Homocysteine  (cytosol)
   Genes: k141_561238_flag_1_multi_3_0000_len_2968_1

6. Cystathionine beta synthase (CYSTS), EC 4.2.1.22
   L-Homocysteine + L-Serine => L-Cystathionine + H2O  (cytosol)
   Genes: k141_670191_flag_1_multi_1_0000_len_2226_2

7. Cystathionine b-lyase (CYSTL), EC 4.4.1.8
   L-Cystathionine + H2O => L-Homocysteine + Ammonium + Pyruvate  (cytosol)

8. Methionine synthase (METS), EC 2.1.1.13
   5-Methyltetrahydrofolate + L-Homocysteine => H+ + L-Methionine + 5,6,7,8-Tetrahydrofolate  (cytosol)
   Genes: k141_49088_flag_1_multi_3_0000_len_1854_2

9. Methionine g lyase (METGL), EC 4.4.1.11
   H2O + L-Methionine => 2-Oxobutanoate + Methanethiol + Ammonium  (cytosol)
   Genes: k141_271092_flag_1_multi_3_0000_len_4297_3

10. Methionine oxidation (spontaneous) (METOX1s)
   Hydrogen peroxide + L-Methionine => H2O + L-Methionine Sulfoxide  (cytosol)
   Genes: none (spontaneous)

11. L-methionine-S-oxide reductase (METSOXR1), EC 1.8.4.13, 1.8.4.14
   L-Methionine Sulfoxide + Reduced thioredoxin => H2O + L-Methionine + Oxidized thioredoxin  (cytosol)
   Genes: k141_163045_flag_1_multi_3_0000_len_2705_1 or (k141_122353_flag_1_multi_2_0000_len_1954_1 and k141_163045_flag_1_multi_3_0000_len_2705_1) or (k141_163045_flag_1_multi_3_0000_len_2705_1 and k141_474727_flag_1_multi_2_0000_len_4145_4)

12. Methionine oxidation 2 (spontaneous) (METOX2s)
   Hydrogen peroxide + L-Methionine => H2O + L-methionine-R-sulfoxide  (cytosol)
   Genes: none (spontaneous)

13. L-methionine-R-sulfoxide reductase (METSOXR2), EC 1.8.4.14
   L-methionine-R-sulfoxide + Reduced thioredoxin => H2O + L-Methionine + Oxidized thioredoxin  (cytosol)
   Genes: k141_122353_flag_1_multi_2_0000_len_1954_1 or k141_441862_flag_1_multi_2_0000_len_1833_3 or k141_474727_flag_1_multi_2_0000_len_4145_4 or (k141_122353_flag_1_multi_2_0000_len_1954_1 and k141_441862_flag_1_multi_2_0000_len_1833_3) or (k141_441862_flag_1_multi_2_0000_len_1833_3 and k141_474727_flag_1_multi_2_0000_len_4145_4)

Genes: k141_561238_flag_1_multi_3_0000_len_2968_1, k141_670191_flag_1_multi_1_0000_len_2226_2, k141_271092_flag_1_multi_3_0000_len_4297_4, k141_512761_flag_1_multi_2_0000_len_2083_1, k141_691692_flag_1_multi_2_0000_len_7099_2, k141_271092_flag_1_multi_3_0000_len_4297_3, k141_49088_flag_1_multi_3_0000_len_1854_2, k141_163045_flag_1_multi_3_0000_len_2705_1, k141_122353_flag_1_multi_2_0000_len_1954_1, k141_474727_flag_1_multi_2_0000_len_4145_4, k141_441862_flag_1_multi_2_0000_len_1833_3